A KEGG organism pathway
Organism: Haemophilus influenzae KR494 (serotype f) (Prokaryotes > Bacteria > other Gammaproteobacteria > Haemophilus)
Projected from a reference pathway through KEGG orthologs, so not all of it need apply to this organism.

Reaction sequence 1:
1) Pyruvate => (S)-2-Acetolactate. (S)-2-Acetolactate + CO2 <=> 2 Pyruvate (R00226, EC 2.2.1.6). Catalysed by acetolactate synthase I/II/III large subunit: ilvI (HifGL_001255); acetolactate synthase I/III small subunit: ilvH (HifGL_001254); acetolactate synthase II small subunit: HifGL_000158.
2) (S)-2-Acetolactate <=> 3-Hydroxy-3-methyl-2-oxobutanoic acid (R05071, EC 1.1.1.86). Catalysed by ketol-acid reductoisomerase: ilvC (HifGL_000403).
3) 3-Hydroxy-3-methyl-2-oxobutanoic acid <=> (R)-2,3-Dihydroxy-3-methylbutanoate. (R)-2,3-Dihydroxy-3-methylbutanoate + NADP+ <=> 3-Hydroxy-3-methyl-2-oxobutanoic acid + NADPH + H+ (R04440, EC 1.1.1.86). Catalysed by ketol-acid reductoisomerase: ilvC.
- Alternative to steps 2-3: (S)-2-Acetolactate => (R)-2,3-Dihydroxy-3-methylbutanoate. (R)-2,3-Dihydroxy-3-methylbutanoate + NADP+ <=> (S)-2-Acetolactate + NADPH + H+ (R04439, EC 1.1.1.86). Catalysed by ketol-acid reductoisomerase: ilvC.
4) (R)-2,3-Dihydroxy-3-methylbutanoate => 3-Methyl-2-oxobutanoic acid. (R)-2,3-Dihydroxy-3-methylbutanoate <=> 3-Methyl-2-oxobutanoic acid + H2O (R04441, EC 4.2.1.9). Catalysed by dihydroxy-acid dehydratase: ilvD (HifGL_000157).
5) 3-Methyl-2-oxobutanoic acid => L-Valine. L-Valine + 2-Oxoglutarate <=> 3-Methyl-2-oxobutanoic acid + L-Glutamate (R01214, EC 2.6.1.42). Catalysed by branched-chain amino acid aminotransferase: ilvE (HifGL_000895).
6) New starting compound: 2-Oxobutanoate => (S)-2-Aceto-2-hydroxybutanoate. Pyruvate + 2-Oxobutanoate <=> (S)-2-Aceto-2-hydroxybutanoate + CO2 (R08648, EC 2.2.1.6). Catalysed by acetolactate synthase I/II/III large subunit: ilvI; acetolactate synthase I/III small subunit: ilvH; acetolactate synthase II small subunit: HifGL_000158.
7) (S)-2-Aceto-2-hydroxybutanoate <=> (R)-3-Hydroxy-3-methyl-2-oxopentanoate (R05069, EC 1.1.1.86). Catalysed by ketol-acid reductoisomerase: ilvC.
8) (R)-3-Hydroxy-3-methyl-2-oxopentanoate <=> (R)-2,3-Dihydroxy-3-methylpentanoate. (R)-2,3-Dihydroxy-3-methylpentanoate + NADP+ <=> (R)-3-Hydroxy-3-methyl-2-oxopentanoate + NADPH + H+ (R05068, EC 1.1.1.86). Catalysed by ketol-acid reductoisomerase: ilvC.
9) (R)-2,3-Dihydroxy-3-methylpentanoate => (S)-3-Methyl-2-oxopentanoic acid. (R)-2,3-Dihydroxy-3-methylpentanoate <=> (S)-3-Methyl-2-oxopentanoic acid + H2O (R05070, EC 4.2.1.9). Catalysed by dihydroxy-acid dehydratase: ilvD.
10) (S)-3-Methyl-2-oxopentanoic acid => L-Isoleucine. L-Isoleucine + 2-Oxoglutarate <=> (S)-3-Methyl-2-oxopentanoic acid + L-Glutamate (R02199, EC 2.6.1.42). Catalysed by branched-chain amino acid aminotransferase: ilvE.

Reaction sequence 2:
1) 3-Methyl-2-oxobutanoic acid + Acetyl-CoA => alpha-Isopropylmalate. alpha-Isopropylmalate + CoA <=> Acetyl-CoA + 3-Methyl-2-oxobutanoic acid + H2O (R01213, EC 2.3.3.13). Catalysed by 2-isopropylmalate synthase: leuA (HifGL_000613).
2) alpha-Isopropylmalate <=> (2R,3S)-3-Isopropylmalate. alpha-Isopropylmalate <=> 2-Isopropylmaleate + H2O (R03968, EC 4.2.1.33). Catalysed by 3-isopropylmalate/(R)-2-methylmalate dehydratase large subunit: leuC (HifGL_000615); 3-isopropylmalate/(R)-2-methylmalate dehydratase small subunit: leuD (HifGL_000616). Then: (2R,3S)-3-Isopropylmalate <=> 2-Isopropylmaleate + H2O (R04001, EC 4.2.1.33). Catalysed by 3-isopropylmalate/(R)-2-methylmalate dehydratase large subunit: leuC; 3-isopropylmalate/(R)-2-methylmalate dehydratase small subunit: leuD.
3) (2R,3S)-3-Isopropylmalate => 4-Methyl-2-oxopentanoate. (2R,3S)-3-Isopropylmalate + NAD+ <=> (2S)-2-Isopropyl-3-oxosuccinate + NADH + H+ (R04426, EC 1.1.1.85). Catalysed by 3-isopropylmalate dehydrogenase: leuB (HifGL_000614). Then: 4-Methyl-2-oxopentanoate + CO2 <=> (2S)-2-Isopropyl-3-oxosuccinate (R01652). Non-enzymatic.

Reaction sequence 3 (genes listed for only part of it):
1) Pyruvate => (R)-2-Methylmalate. Reaction R07399. No gene is listed for this step.
2) (R)-2-Methylmalate => 2-Methylmaleate. (R)-2-Methylmalate <=> 2-Methylmaleate + H2O (R03896, EC 4.2.1.35). Catalysed by 3-isopropylmalate/(R)-2-methylmalate dehydratase large subunit: leuC; 3-isopropylmalate/(R)-2-methylmalate dehydratase small subunit: leuD.
3) 2-Methylmaleate => D-erythro-3-Methylmalate. 2-Methylmaleate + H2O <=> D-erythro-3-Methylmalate (R03898, EC 4.2.1.35). Catalysed by 3-isopropylmalate/(R)-2-methylmalate dehydratase large subunit: leuC; 3-isopropylmalate/(R)-2-methylmalate dehydratase small subunit: leuD.
4) D-erythro-3-Methylmalate => 2-Oxobutanoate. 2-Oxobutanoate + CO2 + NADH + H+ <=> D-erythro-3-Methylmalate + NAD+ (R00994, EC 1.1.1.85). Catalysed by 3-isopropylmalate dehydrogenase: leuB.

Further reactions:
- L-Threonine => 2-Oxobutanoate. L-Threonine <=> 2-Oxobutanoate + Ammonia (R00996, EC 4.3.1.19). Catalysed by threonine dehydratase: ilvA (HifGL_000156).
- 3-Methyl-2-oxobutanoic acid <=> L-Valine. L-Valine + Pyruvate <=> 3-Methyl-2-oxobutanoic acid + L-Alanine (R01215, EC 2.6.1.66). Catalysed by alanine-synthesizing transaminase: alaT (HifGL_001786).
- L-Leucine <=> 4-Methyl-2-oxopentanoate. L-Leucine + 2-Oxoglutarate <=> 4-Methyl-2-oxopentanoate + L-Glutamate (R01090, EC 2.6.1.42). Catalysed by branched-chain amino acid aminotransferase: ilvE.

The pathway described above: Valine, leucine and isoleucine biosynthesis - Haemophilus influenzae KR494 (serotype f)
KEGG pathway hik00290
Class: Metabolism > Amino acid metabolism

Modules complete in this genome:
- Valine/isoleucine biosynthesis, pyruvate => valine / 2-oxobutanoate => isoleucine (M00019)
- Isoleucine biosynthesis, threonine => 2-oxobutanoate => isoleucine (M00570)
- Leucine biosynthesis, 2-oxoisovalerate => 2-oxoisocaproate (M00432)
